One subsystem of 166488Maize_C4GEM_vs1.0 (rtsantos3/RiceMM), a genome-scale metabolic model of an organism or community that the file does not name: 7 reactions.
The model file names no subsystems; reactions are grouped by the subsystem or pathway that their identifiers have in BiGG, VMH, KEGG or MetaCyc, so a group may be only a fragment of its pathway.

- 2 6,7-Dimethyl-8-(1-D-ribityl)lumazine -> Riboflavin + 4-(1-D-Ribitylamino)-5-amino-2,6-dihydroxypyrimidine in the cytosol . lumazine-binding family protein, no gene assigned.
- ATP_c + Riboflavin -> ADP_c + FMN in the cytosol . riboflavin kinase/FAD synthetase family protein, no gene assigned.
- FMN + H2O_c -> Riboflavin + Orthophosphate_c in the cytosol . purple acid phosphatase, putative, no gene assigned.
- GTP + 3 H2O_c -> Formate + 2,5-Diamino-6-hydroxy-4-(5'-phosphoribosylamino)pyrimidine + Pyrophosphate_c in the cytosol . riboflavin biosynthesis protein, putative, no gene assigned.
- 2,5-Diamino-6-hydroxy-4-(5'-phosphoribosylamino)pyrimidine + H2O_c -> 5-Amino-6-(5'-phosphoribosylamino)uracil + NH3_c in the cytosol . cytidine/deoxycytidylate deaminase family protein, no gene assigned.
- 5-Amino-6-(5'-phosphoribosylamino)uracil + NADPH + H+_c -> 5-Amino-6-(5'-phosphoribitylamino)uracil + NADP+ in the cytosol . cytidine/deoxycytidylate deaminase family protein, no gene assigned.
- D-Ribulose 5-phosphate -> 3,4-Dihydroxy-2-butanone 4-phosphate + Formate in the cytosol . riboflavin biosynthesis protein, putative, no gene assigned.

Subsystem: Riboflavin metabolism